12918_2018_542_MOESM2_ESM (PNNL-CompBio/Yarrowia-Modeling): Pyruvate Metabolism
Organism: Yarrowia lipolytica CLIB122
8 reactions and 7 genes.

1. acetyl CoA synthetase (ACSp), EC 6.2.1.1
   Coenzyme_A + Acetate + ATP → Acetyl_CoA + AMP + Diphosphate  (peroxisome)
   Genes: YALI0F05962p

2. alcohol dehydrogenase ethanol (ALCD2x), EC 1.1.1.1, 1.1.1.71
   NAD+ + Ethanol ⇌ H + Nicotinamide adenine dinucleotide reduced + Acetaldehyde  (cytoplasm)
   Genes: YALI0E17787g

3. formaldehyde dehydrogenase (FALDH), EC 1.1.1.284, 1.2.1.1
   NAD+ + Formaldehyde + Reduced_glutathione ⇌ H + Nicotinamide adenine dinucleotide reduced + S_Formylglutathione  (cytoplasm)
   Genes: YALI0F09603g

4. pyruvate decarboxylase (PYRDC), EC 4.1.1.1
   H + Pyruvate → CO2 + Acetaldehyde  (cytoplasm)
   Genes: YALI0D10131g

5. acetyl CoA hydrolase (ACOAH), EC 3.1.2.1
   H2O + Acetyl_CoA → H + Acetate + Coenzyme_A  (cytoplasm)
   Genes: YALI0E30965g Closed in the default model.

6. acetyl CoA synthetase (ACS), EC 6.2.1.1
   ATP + Acetate + Coenzyme_A → AMP + Diphosphate + Acetyl_CoA  (cytoplasm)
   Genes: YALI0F05962g

7. acetyl CoA synthetase (ACSm), EC 6.2.1.1
   Coenzyme_A + ATP + Acetate → Acetyl_CoA + AMP + Diphosphate  (mitochondrion)
   Genes: YALI0F05962p

8. homocitrate synthase (HCITSm)
   H2O + Acetyl_CoA + 2_Oxoglutarate → H + Coenzyme_A + 2 Hydroxybutane 1 2 4 tricarboxylate  (mitochondrion)
   Genes: YALI0F31075g